Pathway: Biosynthesis of cofactors - Hymenobacter taeanensis
KEGG pathway hts01240
Organism: Hymenobacter taeanensis (Prokaryotes > Bacteria > Bacteroidota > Hymenobacter)
Projected from a reference pathway through KEGG orthologs, so not all of it need apply to this organism.
Class: Pathway map

## Heme biosynthesis, plants and bacteria, glutamate => heme (module M00121, complete in this genome)
Step 1: L-Glutamate => L-Glutamyl-tRNA(Glu). tRNA(Glu) + L-Glutamate + ATP <=> L-Glutamyl-tRNA(Glu) + Diphosphate + AMP (R05578, EC 6.1.1.17). Catalysed by glutamyl-tRNA synthetase: HMJ29_07730.
Step 2: L-Glutamyl-tRNA(Glu) => (S)-4-Amino-5-oxopentanoate. L-Glutamyl-tRNA(Glu) + NADPH + H+ <=> (S)-4-Amino-5-oxopentanoate + tRNA(Glu) + NADP+ (R04109, EC 1.2.1.70). Catalysed by glutamyl-tRNA reductase: HMJ29_08070.
Step 3: (S)-4-Amino-5-oxopentanoate => 5-Aminolevulinate. 5-Aminolevulinate <=> (S)-4-Amino-5-oxopentanoate (R02272, EC 5.4.3.8). Catalysed by glutamate-1-semialdehyde 2,1-aminomutase: hemL (HMJ29_15110).
Step 4: 5-Aminolevulinate => Porphobilinogen. 2 5-Aminolevulinate <=> Porphobilinogen + 2 H2O (R00036, EC 4.2.1.24). Catalysed by porphobilinogen synthase: hemB (HMJ29_05940).
Step 5: Porphobilinogen => Hydroxymethylbilane. 4 Porphobilinogen + H2O <=> Hydroxymethylbilane + 4 Ammonia (R00084, EC 2.5.1.61). Catalysed by hydroxymethylbilane synthase: hemC (HMJ29_03230).
Step 6: Hydroxymethylbilane => Uroporphyrinogen III. Hydroxymethylbilane <=> Uroporphyrinogen III + H2O (R03165, EC 4.2.1.75). Catalysed by uroporphyrinogen-III synthase: HMJ29_09020.
Step 7: Uroporphyrinogen III => Coproporphyrinogen III. Uroporphyrinogen III <=> Coproporphyrinogen III + 4 CO2 (R03197, EC 4.1.1.37). Catalysed by uroporphyrinogen decarboxylase: hemE (HMJ29_12590).
Step 8: Coproporphyrinogen III => Protoporphyrinogen IX. Coproporphyrinogen III + Oxygen <=> Protoporphyrinogen IX + 2 CO2 + 2 H2O (R03220, EC 1.3.3.3). Catalysed by coproporphyrinogen III oxidase: hemF (HMJ29_17875).
Step 9: Protoporphyrinogen IX => Protoporphyrin. Protoporphyrinogen IX + 3 Oxygen <=> Protoporphyrin + 3 Hydrogen peroxide (R03222, EC 1.3.3.4). Catalysed by protoporphyrinogen/coproporphyrinogen III oxidase: hemG (HMJ29_01000).
Step 10: Protoporphyrin => Heme. Protoporphyrin + Fe2+ <=> Heme + 2 H+ (R00310, EC 4.98.1.1). Catalysed by protoporphyrin/coproporphyrin ferrochelatase: hemH (HMJ29_09490).

## Tetrahydrofolate biosynthesis, GTP => THF (module M00126, complete in this genome)
Step 1: GTP => Formamidopyrimidine nucleoside triphosphate. GTP + H2O <=> Formamidopyrimidine nucleoside triphosphate (R00428, EC 3.5.4.16). Catalysed by GTP cyclohydrolase IA: folE (HMJ29_02590).
Step 2: Formamidopyrimidine nucleoside triphosphate => 2,5-Diaminopyrimidine nucleoside triphosphate. Formamidopyrimidine nucleoside triphosphate + H2O <=> 2,5-Diaminopyrimidine nucleoside triphosphate + Formate (R05046, EC 3.5.4.16). Catalysed by GTP cyclohydrolase IA: folE.
Step 3: 2,5-Diaminopyrimidine nucleoside triphosphate <=> 2,5-Diamino-6-(5'-triphosphoryl-3',4'-trihydroxy-2'-oxopentyl)-amino-4-oxopyrimidine (R05048, EC 3.5.4.16). Catalysed by GTP cyclohydrolase IA: folE.
Step 4: 2,5-Diamino-6-(5'-triphosphoryl-3',4'-trihydroxy-2'-oxopentyl)-amino-4-oxopyrimidine => 7,8-Dihydroneopterin 3'-triphosphate. 7,8-Dihydroneopterin 3'-triphosphate + H2O <=> 2,5-Diamino-6-(5'-triphosphoryl-3',4'-trihydroxy-2'-oxopentyl)-amino-4-oxopyrimidine (R04639, EC 3.5.4.16). Catalysed by GTP cyclohydrolase IA: folE.
Step 5: 7,8-Dihydroneopterin 3'-triphosphate => Dihydroneopterin phosphate. Reaction R04638. No gene is listed for this step.
Step 6: Dihydroneopterin phosphate => 7,8-Dihydroneopterin. Reaction R04621. No gene is listed for this step.
- Alternative to steps 5-6: 7,8-Dihydroneopterin 3'-triphosphate => 7,8-Dihydroneopterin. 7,8-Dihydroneopterin 3'-triphosphate + 3 H2O <=> 7,8-Dihydroneopterin + 3 Orthophosphate (R04620, EC 3.1.3.1). Catalysed by alkaline phosphatase D: HMJ29_01250.
Step 7: 7,8-Dihydroneopterin => 6-(Hydroxymethyl)-7,8-dihydropterin. 7,8-Dihydroneopterin <=> Glycolaldehyde + 6-(Hydroxymethyl)-7,8-dihydropterin (R03504, EC 4.1.2.25). Catalysed by 7,8-dihydroneopterin aldolase/epimerase/oxygenase: folB (HMJ29_02445).
Step 8: 6-(Hydroxymethyl)-7,8-dihydropterin => 6-Hydroxymethyl-7,8-dihydropterin diphosphate. ATP + 6-(Hydroxymethyl)-7,8-dihydropterin <=> AMP + 6-Hydroxymethyl-7,8-dihydropterin diphosphate (R03503, EC 2.7.6.3). Catalysed by 2-amino-4-hydroxy-6-hydroxymethyldihydropteridine diphosphokinase: folK (HMJ29_13465).
Step 9: From the product of step 7: 6-(Hydroxymethyl)-7,8-dihydropterin => Dihydropteroate. 6-(Hydroxymethyl)-7,8-dihydropterin + 4-Aminobenzoate <=> Dihydropteroate + H2O (R03066, EC 2.5.1.15). Catalysed by dihydropteroate synthase: folP (HMJ29_05760).
Step 10: From the product of step 8: 6-Hydroxymethyl-7,8-dihydropterin diphosphate => Dihydropteroate. 6-Hydroxymethyl-7,8-dihydropterin diphosphate + 4-Aminobenzoate <=> Diphosphate + Dihydropteroate (R03067, EC 2.5.1.15). Catalysed by dihydropteroate synthase: folP.
Step 11: Dihydropteroate => Dihydrofolate. ATP + Dihydropteroate + L-Glutamate <=> ADP + Orthophosphate + Dihydrofolate (R02237, EC 6.3.2.12, 6.3.2.17). Catalysed by dihydrofolate synthase / folylpolyglutamate synthase: HMJ29_17500.
Step 12: Dihydrofolate <=> Tetrahydrofolate. Tetrahydrofolate + NAD+ <=> Dihydrofolate + NADH + H+ (R00936, EC 1.5.1.3). Catalysed by dihydrofolate reductase: HMJ29_20255. Alternatively: Tetrahydrofolate + NADP+ <=> Dihydrofolate + NADPH + H+ (R00939, EC 1.5.1.3). Catalysed by dihydrofolate reductase: HMJ29_20255.

## Pyrimidine ribonucleotide biosynthesis, UMP => UDP/UTP,CDP/CTP (module M00052, complete in this genome)
Step 1: UMP <=> UDP. ATP + UMP <=> ADP + UDP (R00158, EC 2.7.4.22). Catalysed by uridylate kinase: HMJ29_04120.
Step 2: UDP <=> UTP. ATP + UDP <=> ADP + UTP (R00156, EC 2.7.4.6). Catalysed by nucleoside-diphosphate kinase: HMJ29_10120.
Step 3: UTP => CTP. ATP + UTP + Ammonia <=> ADP + Orthophosphate + CTP (R00571, EC 6.3.4.2). Catalysed by CTP synthase: HMJ29_01585. Alternatively: ATP + UTP + L-Glutamine + H2O <=> ADP + Orthophosphate + CTP + L-Glutamate (R00573, EC 6.3.4.2). Catalysed by CTP synthase: HMJ29_01585.
Step 4: CTP <=> CDP. ATP + CDP <=> ADP + CTP (R00570, EC 2.7.4.6). Catalysed by nucleoside-diphosphate kinase: HMJ29_10120.

## Coenzyme A biosynthesis, pantothenate => CoA (module M00120, complete in this genome)
Step 1: Pantothenate => D-4'-Phosphopantothenate. ATP + Pantothenate <=> ADP + D-4'-Phosphopantothenate (R03018, EC 2.7.1.33). Catalysed by type III pantothenate kinase: HMJ29_07660.
Step 2: D-4'-Phosphopantothenate => (R)-4'-Phosphopantothenoyl-L-cysteine. CTP + D-4'-Phosphopantothenate + L-Cysteine <=> CMP + Diphosphate + (R)-4'-Phosphopantothenoyl-L-cysteine (R04231, EC 6.3.2.5). Catalysed by phosphopantothenoylcysteine decarboxylase / phosphopantothenate---cysteine ligase: HMJ29_11940.
Step 3: (R)-4'-Phosphopantothenoyl-L-cysteine => Pantetheine 4'-phosphate. (R)-4'-Phosphopantothenoyl-L-cysteine <=> Pantetheine 4'-phosphate + CO2 (R03269, EC 4.1.1.36). Catalysed by phosphopantothenoylcysteine decarboxylase: HMJ29_11930; phosphopantothenoylcysteine decarboxylase / phosphopantothenate---cysteine ligase: HMJ29_11940.
Step 4: Pantetheine 4'-phosphate => Dephospho-CoA. ATP + Pantetheine 4'-phosphate <=> Diphosphate + Dephospho-CoA (R03035, EC 2.7.7.3). Catalysed by pantetheine-phosphate adenylyltransferase: coaD (HMJ29_00245).
Step 5: Dephospho-CoA => CoA. ATP + Dephospho-CoA <=> ADP + CoA (R00130, EC 2.7.1.24). Catalysed by dephospho-CoA kinase: HMJ29_08005.

## Biotin biosynthesis, pimeloyl-ACP/CoA => biotin (module M00123, complete in this genome)
Step 1: Pimeloyl-[acyl-carrier protein] => 8-Amino-7-oxononanoate. Pimeloyl-[acyl-carrier protein] + L-Alanine <=> 8-Amino-7-oxononanoate + Acyl-carrier protein + CO2 (R10124, EC 2.3.1.47). Catalysed by 8-amino-7-oxononanoate synthase: HMJ29_14165.
Step 2: New starting compound: Pimeloyl-CoA => 8-Amino-7-oxononanoate. Pimeloyl-CoA + L-Alanine <=> 8-Amino-7-oxononanoate + CoA + CO2 (R03210, EC 2.3.1.47). Catalysed by 8-amino-7-oxononanoate synthase: HMJ29_14165.
Step 3: 8-Amino-7-oxononanoate => 7,8-Diaminononanoate. S-Adenosyl-L-methionine + 8-Amino-7-oxononanoate <=> S-Adenosyl-4-methylthio-2-oxobutanoate + 7,8-Diaminononanoate (R03231, EC 2.6.1.62). Catalysed by adenosylmethionine---8-amino-7-oxononanoate aminotransferase: bioA (HMJ29_14150).
Step 4: 7,8-Diaminononanoate => Dethiobiotin. ATP + 7,8-Diaminononanoate + CO2 <=> ADP + Orthophosphate + Dethiobiotin (R03182, EC 6.3.3.3). Catalysed by dethiobiotin synthetase: bioD (HMJ29_14155).
Step 5: Dethiobiotin => Biotin. Dethiobiotin + Sulfur donor + 2 S-Adenosyl-L-methionine + 2 e- + 2 H+ <=> Biotin + 2 L-Methionine + 2 5'-Deoxyadenosine (R01078, EC 2.8.1.6). Catalysed by biotin synthase: bioB (HMJ29_14170).

## Adenine ribonucleotide biosynthesis, IMP => ADP,ATP (module M00049, complete in this genome)
Step 1: IMP => N6-(1,2-Dicarboxyethyl)-AMP. GTP + IMP + L-Aspartate <=> GDP + Orthophosphate + N6-(1,2-Dicarboxyethyl)-AMP (R01135, EC 6.3.4.4). Catalysed by adenylosuccinate synthase: HMJ29_01070.
Step 2: N6-(1,2-Dicarboxyethyl)-AMP => AMP. N6-(1,2-Dicarboxyethyl)-AMP <=> Fumarate + AMP (R01083, EC 4.3.2.2). Catalysed by adenylosuccinate lyase: purB (HMJ29_01020).
Step 3: AMP => ADP. ATP + AMP <=> 2 ADP (R00127, EC 2.7.4.3). Catalysed by adenylate kinase: HMJ29_11725.
Step 4: ADP => ATP. ATP + NDP <=> ADP + Nucleoside triphosphate (R00331, EC 2.7.4.6). Catalysed by nucleoside-diphosphate kinase: HMJ29_10120.

## Lipoic acid biosynthesis, plants and bacteria, octanoyl-ACP => dihydrolipoyl-E2/H (module M00881, complete in this genome)
Step 1: Octanoyl-[acp] => [Lipoyl-carrier protein E2]-N6-octanoyl-L-lysine. Octanoyl-[acp] + Lipoyl-carrier protein E2 <=> [Lipoyl-carrier protein E2]-N6-octanoyl-L-lysine + Acyl-carrier protein (R12427, EC 2.3.1.181). Catalysed by lipoyl(octanoyl) transferase: lipB (HMJ29_09000).
Step 2: [Lipoyl-carrier protein E2]-N6-octanoyl-L-lysine => Enzyme N6-(dihydrolipoyl)lysine. [Lipoyl-carrier protein E2]-N6-octanoyl-L-lysine + [Fe-S] cluster scaffold protein carrying a [4Fe-4S]2+ cluster + 2 S-Adenosyl-L-methionine + 2 Reduced [2Fe-2S] ferredoxin + 8 H+ <=> Enzyme N6-(dihydrolipoyl)lysine + [Fe-S] cluster scaffold protein + 2 Hydrogen sulfide + 4 Fe2+ + 2 L-Methionine + 2 5'-Deoxyadenosine + 2 Oxidized [2Fe-2S] ferredoxin (R12423, EC 2.8.1.8). Catalysed by lipoyl synthase: lipA (HMJ29_05625).
Step 3: From the substrate of step 1: Octanoyl-[acp] => [Glycine cleavage system H]-N6-octanoyl-L-lysine. Octanoyl-[acp] + Glycine cleavage system H <=> [Glycine cleavage system H]-N6-octanoyl-L-lysine + Acyl-carrier protein (R12428, EC 2.3.1.181). Catalysed by lipoyl(octanoyl) transferase: lipB.
Step 4: [Glycine cleavage system H]-N6-octanoyl-L-lysine => Dihydrolipoylprotein. [Glycine cleavage system H]-N6-octanoyl-L-lysine + [Fe-S] cluster scaffold protein carrying a [4Fe-4S]2+ cluster + 2 S-Adenosyl-L-methionine + 2 Reduced [2Fe-2S] ferredoxin + 8 H+ <=> Dihydrolipoylprotein + [Fe-S] cluster scaffold protein + 2 Hydrogen sulfide + 4 Fe2+ + 2 L-Methionine + 2 5'-Deoxyadenosine + 2 Oxidized [2Fe-2S] ferredoxin (R12424, EC 2.8.1.8). Catalysed by lipoyl synthase: lipA.

## Riboflavin biosynthesis, plants and bacteria, GTP => riboflavin/FMN/FAD (module M00125, partly present)
Step 1: GTP => 2,5-Diamino-6-(5-phospho-D-ribosylamino)pyrimidin-4(3H)-one. GTP + 4 H2O <=> Formate + 2,5-Diamino-6-(5-phospho-D-ribosylamino)pyrimidin-4(3H)-one + 2 Orthophosphate (R00425, EC 3.5.4.25). Catalysed by 3,4-dihydroxy 2-butanone 4-phosphate synthase / GTP cyclohydrolase II: HMJ29_16740.
Step 2: 2,5-Diamino-6-(5-phospho-D-ribosylamino)pyrimidin-4(3H)-one => 5-Amino-6-(5'-phosphoribosylamino)uracil. 2,5-Diamino-6-(5-phospho-D-ribosylamino)pyrimidin-4(3H)-one + H2O <=> 5-Amino-6-(5'-phosphoribosylamino)uracil + Ammonia (R03459, EC 3.5.4.26). Catalysed by diaminohydroxyphosphoribosylaminopyrimidine deaminase / 5-amino-6-(5-phosphoribosylamino)uracil reductase: ribD (HMJ29_08150).
Step 3: 5-Amino-6-(5'-phosphoribosylamino)uracil => 5-Amino-6-(5'-phospho-D-ribitylamino)uracil. 5-Amino-6-(5'-phospho-D-ribitylamino)uracil + NADP+ <=> 5-Amino-6-(5'-phosphoribosylamino)uracil + NADPH + H+ (R03458, EC 1.1.1.193). Catalysed by diaminohydroxyphosphoribosylaminopyrimidine deaminase / 5-amino-6-(5-phosphoribosylamino)uracil reductase: ribD.
Step 4: 5-Amino-6-(5'-phospho-D-ribitylamino)uracil => 5-Amino-6-(1-D-ribitylamino)uracil. Reaction R07280. No gene is listed for this step.
Step 5: New starting compound: D-Ribulose 5-phosphate => L-3,4-Dihydroxybutan-2-one 4-phosphate. D-Ribulose 5-phosphate <=> L-3,4-Dihydroxybutan-2-one 4-phosphate + Formate (R07281, EC 4.1.99.12). Catalysed by 3,4-dihydroxy 2-butanone 4-phosphate synthase / GTP cyclohydrolase II: HMJ29_16740.
Step 6: 5-Amino-6-(1-D-ribitylamino)uracil + L-3,4-Dihydroxybutan-2-one 4-phosphate => 6,7-Dimethyl-8-(D-ribityl)lumazine. 5-Amino-6-(1-D-ribitylamino)uracil + L-3,4-Dihydroxybutan-2-one 4-phosphate <=> 6,7-Dimethyl-8-(D-ribityl)lumazine + 2 H2O + Orthophosphate (R04457, EC 2.5.1.78). Catalysed by 6,7-dimethyl-8-ribityllumazine synthase: HMJ29_07645.
Step 7: 6,7-Dimethyl-8-(D-ribityl)lumazine => Riboflavin. 2 6,7-Dimethyl-8-(D-ribityl)lumazine <=> Riboflavin + 5-Amino-6-(1-D-ribitylamino)uracil (R00066, EC 2.5.1.9). Catalysed by riboflavin synthase: HMJ29_17890.
Step 8: Riboflavin => FMN. ATP + Riboflavin <=> ADP + FMN (R00549, EC 2.7.1.26). Catalysed by riboflavin kinase / FMN adenylyltransferase: HMJ29_01755.
Step 9: FMN => FAD. ATP + FMN <=> Diphosphate + FAD (R00161, EC 2.7.7.2). Catalysed by riboflavin kinase / FMN adenylyltransferase: HMJ29_01755.

## Heme biosynthesis, bacteria, glutamyl-tRNA => coproporphyrin III => heme (module M00926, partly present)
Step 1: L-Glutamyl-tRNA(Glu) => (S)-4-Amino-5-oxopentanoate. Reaction R04109 (HMJ29_08070), as in step 2 of module M00121.
Step 2: (S)-4-Amino-5-oxopentanoate => 5-Aminolevulinate. Reaction R02272 (hemL), as in step 3 of module M00121.
Step 3: 5-Aminolevulinate => Porphobilinogen. Reaction R00036 (hemB), as in step 4 of module M00121.
Step 4: Porphobilinogen => Hydroxymethylbilane. Reaction R00084 (hemC), as in step 5 of module M00121.
Step 5: Hydroxymethylbilane => Uroporphyrinogen III. Reaction R03165 (HMJ29_09020), as in step 6 of module M00121.
Step 6: Uroporphyrinogen III => Coproporphyrinogen III. Reaction R03197 (hemE), as in step 7 of module M00121.
Step 7: Coproporphyrinogen III => Coproporphyrin III. Coproporphyrinogen III + 3 Oxygen <=> Coproporphyrin III + 3 Hydrogen peroxide (R04178, EC 1.3.3.15). Catalysed by protoporphyrinogen/coproporphyrinogen III oxidase: hemG.
Step 8: Coproporphyrin III => Fe-coproporphyrin III. Fe-coproporphyrin III + 2 H+ <=> Coproporphyrin III + Fe2+ (R11329, EC 4.99.1.9). Catalysed by protoporphyrin/coproporphyrin ferrochelatase: hemH.
Step 9: Fe-coproporphyrin III => Heme. Reaction R11522. No gene is listed for this step.

## De novo pyrimidine biosynthesis, glutamine (+ PRPP) => UMP (module M00051, partly present)
Step 1: L-Glutamine => Carbamoyl phosphate. 2 ATP + L-Glutamine + HCO3- + H2O <=> 2 ADP + Orthophosphate + L-Glutamate + Carbamoyl phosphate (R00575, EC 6.3.5.5). Catalysed by carbamoyl-phosphate synthase large subunit: carB (HMJ29_06135); carbamoyl-phosphate synthase small subunit: carA (HMJ29_06120).
Step 2: Carbamoyl phosphate => N-Carbamoyl-L-aspartate. Carbamoyl phosphate + L-Aspartate <=> Orthophosphate + N-Carbamoyl-L-aspartate (R01397, EC 2.1.3.2). Catalysed by aspartate carbamoyltransferase catalytic subunit: HMJ29_18200.
Step 3: N-Carbamoyl-L-aspartate => (S)-Dihydroorotate. (S)-Dihydroorotate + H2O <=> N-Carbamoyl-L-aspartate (R01993, EC 3.5.2.3). Catalysed by dihydroorotase: HMJ29_18205.
Step 4: (S)-Dihydroorotate => Orotate. (S)-Dihydroorotate + Quinone <=> Orotate + Hydroquinone (R01868, EC 1.3.5.2). Catalysed by dihydroorotate dehydrogenase: HMJ29_09765. Alternatively: (S)-Dihydroorotate + NAD+ <=> Orotate + H+ + NADH (R01869, EC 1.3.1.14). Catalysed by dihydroorotate dehydrogenase (NAD+) catalytic subunit: HMJ29_05255.
Step 5: Orotate + 5-Phospho-alpha-D-ribose 1-diphosphate => Orotidine 5'-phosphate. Orotidine 5'-phosphate + Diphosphate <=> Orotate + 5-Phospho-alpha-D-ribose 1-diphosphate (R01870, EC 2.4.2.10). Catalysed by orotate phosphoribosyltransferase: HMJ29_05240.
Step 6: Orotidine 5'-phosphate => UMP. Orotidine 5'-phosphate <=> UMP + CO2 (R00965, EC 4.1.1.23). Catalysed by orotidine-5'-phosphate decarboxylase: pyrF (HMJ29_05250).

## Menaquinone biosynthesis, chorismate (+ polyprenyl-PP) => menaquinol (module M00116, partly present)
Step 1: Chorismate <=> Isochorismate. Reaction R01717. No gene is listed for this step.
Step 2: Isochorismate => 2-Succinyl-5-enolpyruvyl-6-hydroxy-3-cyclohexene-1-carboxylate. Isochorismate + 2-Oxoglutarate <=> 2-Succinyl-5-enolpyruvyl-6-hydroxy-3-cyclohexene-1-carboxylate + CO2 (R08165, EC 2.2.1.9). Catalysed by 2-succinyl-5-enolpyruvyl-6-hydroxy-3-cyclohexene-1-carboxylate synthase: menD (HMJ29_00520).
Step 3: 2-Succinyl-5-enolpyruvyl-6-hydroxy-3-cyclohexene-1-carboxylate => (1R,6R)-6-Hydroxy-2-succinylcyclohexa-2,4-diene-1-carboxylate. Reaction R08166. No gene is listed for this step.
Step 4: (1R,6R)-6-Hydroxy-2-succinylcyclohexa-2,4-diene-1-carboxylate => 2-Succinylbenzoate. 2-Succinylbenzoate + H2O <=> (1R,6R)-6-Hydroxy-2-succinylcyclohexa-2,4-diene-1-carboxylate (R04031, EC 4.2.1.113). Catalysed by o-succinylbenzoate synthase: HMJ29_00130.
Step 5: 2-Succinylbenzoate => 2-Succinylbenzoyl-CoA. ATP + 2-Succinylbenzoate + CoA <=> AMP + Diphosphate + 2-Succinylbenzoyl-CoA (R04030, EC 6.2.1.26). Catalysed by o-succinylbenzoate---CoA ligase: HMJ29_00550.
Step 6: 2-Succinylbenzoyl-CoA => 1,4-Dihydroxy-2-naphthoyl-CoA. 2-Succinylbenzoyl-CoA <=> 1,4-Dihydroxy-2-naphthoyl-CoA + H2O (R07263, EC 4.1.3.36). Catalysed by naphthoate synthase: menB (HMJ29_00525).
Step 7: 1,4-Dihydroxy-2-naphthoyl-CoA => 1,4-Dihydroxy-2-naphthoate. 1,4-Dihydroxy-2-naphthoyl-CoA + H2O <=> 1,4-Dihydroxy-2-naphthoate + CoA (R07262, EC 3.1.2.28). Catalysed by 1,4-dihydroxy-2-naphthoyl-CoA hydrolase: HMJ29_00510.
Step 8: 1,4-Dihydroxy-2-naphthoate + all-trans-Polyprenyl diphosphate => Demethylmenaquinol. all-trans-Polyprenyl diphosphate + 1,4-Dihydroxy-2-naphthoate <=> Demethylmenaquinol + Diphosphate + CO2 (R10757, EC 2.5.1.74). Catalysed by 1,4-dihydroxy-2-naphthoate polyprenyltransferase: HMJ29_00950.
Step 9: Demethylmenaquinol => Menaquinol. Demethylmenaquinol + S-Adenosyl-L-methionine <=> Menaquinol + S-Adenosyl-L-homocysteine (R09736, EC 2.1.1.163). Catalysed by demethylmenaquinone methyltransferase / 2-methoxy-6-polyprenyl-1,4-benzoquinol methylase: ubiE (HMJ29_16335).

## NAD biosynthesis, tryptophan => quinolinate => NAD (module M00912, partly present)
Step 1: L-Tryptophan => L-Formylkynurenine. L-Tryptophan + Oxygen <=> L-Formylkynurenine (R00678, EC 1.13.11.11). Catalysed by tryptophan 2,3-dioxygenase: HMJ29_17785.
Step 2: L-Formylkynurenine => L-Kynurenine. Reaction R01959. No gene is listed for this step.
Step 3: L-Kynurenine => 3-Hydroxy-L-kynurenine. L-Kynurenine + Oxygen + NADPH + H+ <=> 3-Hydroxy-L-kynurenine + NADP+ + H2O (R01960, EC 1.14.13.9). Catalysed by kynurenine 3-monooxygenase: HMJ29_08330.
Step 4: 3-Hydroxy-L-kynurenine => 3-Hydroxyanthranilate. 3-Hydroxy-L-kynurenine + H2O <=> 3-Hydroxyanthranilate + L-Alanine (R02668, EC 3.7.1.3). Catalysed by kynureninase: kynU (HMJ29_08310).
Step 5: 3-Hydroxyanthranilate => 2-Amino-3-carboxymuconate semialdehyde. 3-Hydroxyanthranilate + Oxygen <=> 2-Amino-3-carboxymuconate semialdehyde (R02665, EC 1.13.11.6). Catalysed by 3-hydroxyanthranilate 3,4-dioxygenase: HMJ29_08300.
Step 6: 2-Amino-3-carboxymuconate semialdehyde => Quinolinate. Quinolinate + H2O <=> 2-Amino-3-carboxymuconate semialdehyde (R04293). Non-enzymatic.
Step 7: Quinolinate => Nicotinate D-ribonucleotide. Nicotinate D-ribonucleotide + Diphosphate + CO2 <=> Quinolinate + 5-Phospho-alpha-D-ribose 1-diphosphate (R03348, EC 2.4.2.19). Catalysed by nicotinate-nucleotide pyrophosphorylase (carboxylating): nadC (HMJ29_06965).
Step 8: Nicotinate D-ribonucleotide => Deamino-NAD+. ATP + Nicotinate D-ribonucleotide <=> Diphosphate + Deamino-NAD+ (R03005, EC 2.7.7.18). Catalysed by nicotinate-nucleotide adenylyltransferase: HMJ29_04130.
Step 9: Deamino-NAD+ => NAD+. ATP + Deamino-NAD+ + L-Glutamine + H2O <=> AMP + Diphosphate + NAD+ + L-Glutamate (R00257, EC 6.3.5.1). Catalysed by NAD+ synthase (glutamine-hydrolysing): nadE (HMJ29_11350).

## Pimeloyl-ACP biosynthesis, BioC-BioH pathway, malonyl-ACP => pimeloyl-ACP (module M00572, partly present)
Step 1: Malonyl-[acyl-carrier protein] => Malonyl-[acp] methyl ester. Reaction R09543. No gene is listed for this step.
Step 2: Malonyl-[acp] methyl ester => 3-Ketoglutaryl-[acp] methyl ester. Malonyl-[acp] methyl ester + Malonyl-[acyl-carrier protein] <=> 3-Ketoglutaryl-[acp] methyl ester + CO2 + Acyl-carrier protein (R10115, EC 2.3.1.179). Catalysed by 3-oxoacyl-[acyl-carrier-protein] synthase II: fabF (HMJ29_11340).
Step 3: 3-Ketoglutaryl-[acp] methyl ester => 3-Hydroxyglutaryl-[acp] methyl ester. 3-Ketoglutaryl-[acp] methyl ester + NADPH + H+ <=> 3-Hydroxyglutaryl-[acp] methyl ester + NADP+ (R10116, EC 1.1.1.100). Catalysed by 3-oxoacyl-[acyl-carrier protein] reductase: HMJ29_08295, fabG (HMJ29_12675), HMJ29_13925.
Step 4: 3-Hydroxyglutaryl-[acp] methyl ester => Enoylglutaryl-[acp] methyl ester. Reaction R10117. No gene is listed for this step.
Step 5: Enoylglutaryl-[acp] methyl ester => Glutaryl-[acp] methyl ester. Enoylglutaryl-[acp] methyl ester + NADPH + H+ <=> Glutaryl-[acp] methyl ester + NADP+ (R10118, EC 1.3.1.10). Catalysed by enoyl-[acyl-carrier protein] reductase I: HMJ29_11955.
Step 6: Glutaryl-[acp] methyl ester => 3-Ketopimeloyl-[acp] methyl ester. Glutaryl-[acp] methyl ester + Malonyl-[acyl-carrier protein] <=> 3-Ketopimeloyl-[acp] methyl ester + CO2 + Acyl-carrier protein (R10119, EC 2.3.1.179). Catalysed by 3-oxoacyl-[acyl-carrier-protein] synthase II: fabF.
Step 7: 3-Ketopimeloyl-[acp] methyl ester => 3-Hydroxypimeloyl-[acp] methyl ester. 3-Ketopimeloyl-[acp] methyl ester + NADPH + H+ <=> 3-Hydroxypimeloyl-[acp] methyl ester + NADP+ (R10120, EC 1.1.1.100). Catalysed by 3-oxoacyl-[acyl-carrier protein] reductase: HMJ29_08295, fabG, HMJ29_13925.
Step 8: 3-Hydroxypimeloyl-[acp] methyl ester => Enoylpimeloyl-[acp] methyl ester. Reaction R10121. No gene is listed for this step.
Step 9: Enoylpimeloyl-[acp] methyl ester => Pimeloyl-[acyl-carrier protein] methyl ester. Enoylpimeloyl-[acp] methyl ester + NADPH + H+ <=> Pimeloyl-[acyl-carrier protein] methyl ester + NADP+ (R10122, EC 1.3.1.10). Catalysed by enoyl-[acyl-carrier protein] reductase I: HMJ29_11955.
Step 10: Pimeloyl-[acyl-carrier protein] methyl ester => Pimeloyl-[acyl-carrier protein]. Reaction R09725. No gene is listed for this step.

## Ascorbate biosynthesis, animals, glucose-1P => ascorbate (module M00129, partly present)
Step 1: D-Glucose 1-phosphate => UDP-glucose. UTP + D-Glucose 1-phosphate <=> Diphosphate + UDP-glucose (R00289, EC 2.7.7.9). Catalysed by UTP--glucose-1-phosphate uridylyltransferase: HMJ29_18135.
Step 2: UDP-glucose => UDP-glucuronate. UDP-glucose + H2O + 2 NAD+ <=> UDP-glucuronate + 2 NADH + 2 H+ (R00286, EC 1.1.1.22). Catalysed by UDPglucose 6-dehydrogenase: HMJ29_11575.
Step 3: UDP-glucuronate => beta-D-Glucuronoside. Reaction R01383. No gene is listed for this step.
Step 4: beta-D-Glucuronoside => D-Glucuronate. H2O + beta-D-Glucuronoside <=> D-Glucuronate + Alcohol (R01478, EC 3.2.1.31). Catalysed by beta-glucuronidase: HMJ29_15305.
Step 5: D-Glucuronate => L-Gulonate. Reaction R01481. No gene is listed for this step.
Step 6: L-Gulonate => L-Gulono-1,4-lactone. L-Gulono-1,4-lactone + H2O <=> L-Gulonate (R02933, EC 3.1.1.17). Catalysed by gluconolactonase: HMJ29_08525.
Step 7: L-Gulono-1,4-lactone => Ascorbate. Reaction R03184 then R00647 or R10053. No gene is listed for this step.

## Pantothenate biosynthesis, valine/L-aspartate => pantothenate (module M00119, partly present)
Step 1: L-Valine <=> 3-Methyl-2-oxobutanoic acid. L-Valine + 2-Oxoglutarate <=> 3-Methyl-2-oxobutanoic acid + L-Glutamate (R01214, EC 2.6.1.42). Catalysed by branched-chain amino acid aminotransferase: HMJ29_00595, HMJ29_02135, HMJ29_17960.
Step 2: 3-Methyl-2-oxobutanoic acid => 2-Dehydropantoate. 5,10-Methylenetetrahydrofolate + 3-Methyl-2-oxobutanoic acid + H2O <=> Tetrahydrofolate + 2-Dehydropantoate (R01226, EC 2.1.2.11). Catalysed by 3-methyl-2-oxobutanoate hydroxymethyltransferase: panB (HMJ29_02530).
Step 3: 2-Dehydropantoate => (R)-Pantoate. Reaction R02472. No gene is listed for this step.
Step 4: New starting compound: L-Aspartate => beta-Alanine. L-Aspartate <=> beta-Alanine + CO2 (R00489, EC 4.1.1.11). Catalysed by aspartate 1-decarboxylase: HMJ29_07775.
Step 5: (R)-Pantoate + beta-Alanine => Pantothenate. ATP + (R)-Pantoate + beta-Alanine <=> AMP + Diphosphate + Pantothenate (R02473, EC 6.3.2.1). Catalysed by pantoate--beta-alanine ligase: HMJ29_07770.

## Coenzyme M biosynthesis (module M00358, partly present)
Step 1: Phosphoenolpyruvate => (2R)-O-Phospho-3-sulfolactate. (2R)-O-Phospho-3-sulfolactate <=> Sulfite + Phosphoenolpyruvate (R07476, EC 4.4.1.19). Catalysed by phosphosulfolactate synthase: HMJ29_04375.
Step 2: (2R)-O-Phospho-3-sulfolactate => (2R)-3-Sulfolactate. (2R)-O-Phospho-3-sulfolactate + H2O <=> (2R)-3-Sulfolactate + Orthophosphate (R05789, EC 3.1.3.71). Catalysed by 2-phosphosulfolactate phosphatase: HMJ29_02070.
Step 3: (2R)-3-Sulfolactate => 3-Sulfopyruvate. (2R)-3-Sulfolactate + NAD+ <=> 3-Sulfopyruvate + NADH + H+ (R07136, EC 1.1.1.337). Catalysed by L-2-hydroxycarboxylate dehydrogenase (NAD+): HMJ29_03810.
Step 4: 3-Sulfopyruvate => Sulfoacetaldehyde. Reaction R05774. No gene is listed for this step.
Step 5: Sulfoacetaldehyde => Coenzyme M. Reaction R09153. No gene is listed for this step.

## C1-unit interconversion, prokaryotes (module M00140, partly present)
Step 1: Tetrahydrofolate => 5,10-Methylenetetrahydrofolate. 5,10-Methylenetetrahydrofolate + Glycine + H2O <=> Tetrahydrofolate + L-Serine (R00945, EC 2.1.2.1). Catalysed by glycine hydroxymethyltransferase: HMJ29_07300.
Step 2: 5,10-Methylenetetrahydrofolate <=> 5,10-Methenyltetrahydrofolate. 5,10-Methylenetetrahydrofolate + NADP+ <=> 5,10-Methenyltetrahydrofolate + NADPH (R01220, EC 1.5.1.5). Catalysed by methylenetetrahydrofolate dehydrogenase (NADP+) / methenyltetrahydrofolate cyclohydrolase: HMJ29_17120.
Step 3: 5,10-Methenyltetrahydrofolate <=> 10-Formyltetrahydrofolate. 5,10-Methenyltetrahydrofolate + H2O <=> 10-Formyltetrahydrofolate + H+ (R01655, EC 3.5.4.9). Catalysed by methylenetetrahydrofolate dehydrogenase (NADP+) / methenyltetrahydrofolate cyclohydrolase: HMJ29_17120.
Step 4: 10-Formyltetrahydrofolate => Tetrahydrofolate. Reaction R00943. No gene is listed for this step.

## Further reactions
- Uroporphyrinogen III => Precorrin 2. 2 S-Adenosyl-L-methionine + Uroporphyrinogen III <=> 2 S-Adenosyl-L-homocysteine + Precorrin 2 (R03194, EC 2.1.1.107). Catalysed by uroporphyrin-III C-methyltransferase: cobA (HMJ29_15430).
- Thiamin monophosphate => Thiamin diphosphate. ATP + Thiamin monophosphate <=> ADP + Thiamin diphosphate (R00617, EC 2.7.4.16). Catalysed by thiamine-monophosphate kinase: thiL (HMJ29_20210).
- 2-Methoxy-6-all-trans-polyprenyl-1,4-benzoquinol => 5-Methoxy-2-methyl-3-(all-trans-polyprenyl)benzene-1,4-diol. S-Adenosyl-L-methionine + 2-Methoxy-6-all-trans-polyprenyl-1,4-benzoquinol <=> S-Adenosyl-L-homocysteine + 5-Methoxy-2-methyl-3-(all-trans-polyprenyl)benzene-1,4-diol (R09737, EC 2.1.1.201). Catalysed by demethylmenaquinone methyltransferase / 2-methoxy-6-polyprenyl-1,4-benzoquinol methylase: ubiE.
- Cob(II)yrinate a,c diamide => Adenosyl cobyrinate a,c diamide. 2 ATP + 2 Cob(II)yrinate a,c diamide + [Reduced NADPH---hemoprotein reductase] <=> 2 Triphosphate + 2 Adenosyl cobyrinate a,c diamide + [Oxidized NADPH---hemoprotein reductase] (R12184, EC 2.5.1.17). Catalysed by cob(I)alamin adenosyltransferase: HMJ29_02130.
- N1-(5-Phospho-alpha-D-ribosyl)-5,6-dimethylbenzimidazole => alpha-Ribazole. N1-(5-Phospho-alpha-D-ribosyl)-5,6-dimethylbenzimidazole + H2O <=> alpha-Ribazole + Orthophosphate (R04594, EC 3.1.3.73). Catalysed by alpha-ribazole phosphatase: HMJ29_16685.
- D-Fructose 6-phosphate => D-Mannose 6-phosphate. D-Mannose 6-phosphate <=> D-Fructose 6-phosphate (R00772, EC 5.3.1.8). Catalysed by mannose-6-phosphate isomerase: HMJ29_09665.
- 2-Oxo-3-hydroxy-4-phosphobutanoate <=> O-Phospho-4-hydroxy-L-threonine. O-Phospho-4-hydroxy-L-threonine + 2-Oxoglutarate <=> 2-Oxo-3-hydroxy-4-phosphobutanoate + L-Glutamate (R05085, EC 2.6.1.52). Catalysed by phosphoserine aminotransferase: HMJ29_16380.
- 3-Amino-2-oxopropyl phosphate => Pyridoxine phosphate. 3-Amino-2-oxopropyl phosphate + 1-Deoxy-D-xylulose 5-phosphate <=> Pyridoxine phosphate + Orthophosphate + 2 H2O (R05838, EC 2.6.99.2). Catalysed by pyridoxine 5-phosphate synthase: HMJ29_09350.
- Pyridoxine phosphate => Pyridoxal phosphate. Pyridoxine phosphate + Oxygen <=> Hydrogen peroxide + Pyridoxal phosphate (R00278, EC 1.4.3.5). Catalysed by pyridoxamine 5'-phosphate oxidase: pdxH (HMJ29_17710).
- GTP => (8S)-3',8-Cyclo-7,8-dihydroguanosine 5'-triphosphate. GTP + S-Adenosyl-L-methionine + Reduced acceptor <=> (8S)-3',8-Cyclo-7,8-dihydroguanosine 5'-triphosphate + 5'-Deoxyadenosine + L-Methionine + Acceptor (R09394, EC 4.1.99.22). Catalysed by GTP 3',8-cyclase: moaA (HMJ29_06405).
- (8S)-3',8-Cyclo-7,8-dihydroguanosine 5'-triphosphate => Precursor Z. (8S)-3',8-Cyclo-7,8-dihydroguanosine 5'-triphosphate + H2O <=> Precursor Z + Diphosphate (R11372, EC 4.6.1.17). Catalysed by cyclic pyranopterin monophosphate synthase: moaC (HMJ29_06385).
- Adenylated molybdopterin => Molybdoenzyme molybdenum cofactor. Adenylated molybdopterin + Molybdate <=> Molybdoenzyme molybdenum cofactor + AMP + H2O (R09735, EC 2.10.1.1). Catalysed by molybdopterin molybdotransferase: HMJ29_06380.
- 3-Aminopropanal => beta-Alanine. 3-Aminopropanal + NAD+ + H2O <=> beta-Alanine + NADH + H+ (R00904, EC 1.2.1.3). Catalysed by aldehyde dehydrogenase (NAD+): HMJ29_05385.
- 8-Amino-7-(carboxyamino)nonanoate => Dethiobiotin. 8-Amino-7-(carboxyamino)nonanoate + ATP <=> Dethiobiotin + ADP + Orthophosphate (R12934, EC 6.3.3.3). Catalysed by dethiobiotin synthetase: bioD.
- Chorismate => 4-Amino-4-deoxychorismate. Chorismate + L-Glutamine <=> 4-Amino-4-deoxychorismate + L-Glutamate (R01716, EC 2.6.1.85). Catalysed by para-aminobenzoate synthetase component I: HMJ29_18480.
- Phylloquinone => Phylloquinol. Phylloquinone + NADH + H+ <=> Phylloquinol + NAD+ (R03816, EC 1.6.5.2). Catalysed by NAD(P)H dehydrogenase (quinone): wrbA (HMJ29_04305), HMJ29_18270; NAD(P)H dehydrogenase (quinone): HMJ29_20050.
- Heme => Heme O. Heme + H2O + trans,trans-Farnesyl diphosphate <=> Heme O + Diphosphate (R07411, EC 2.5.1.141). Catalysed by heme o synthase: cyoE (HMJ29_01905).
- Heme O => Heme A. Heme O + H2O + 2 Acceptor <=> Heme A + 2 Reduced acceptor (R07412, EC 1.17.99.9). Catalysed by heme a synthase: HMJ29_01910.
- GTP => 7,8-Dihydroneopterin 3'-triphosphate. GTP + H2O <=> 7,8-Dihydroneopterin 3'-triphosphate + Formate (R00424, EC 3.5.4.16). Catalysed by GTP cyclohydrolase IA: folE.
- 7,8-Dihydroneopterin 3'-triphosphate => 6-Pyruvoyltetrahydropterin. 7,8-Dihydroneopterin 3'-triphosphate <=> 6-Pyruvoyltetrahydropterin + Triphosphate (R04286, EC 4.2.3.12). Catalysed by 6-pyruvoyltetrahydropterin/6-carboxytetrahydropterin synthase: HMJ29_01115, HMJ29_02585.
- Menaquinone => Menaquinol. Menaquinone + H+ + NADH <=> Menaquinol + NAD+ (R02964, EC 1.6.5.2). Catalysed by NAD(P)H dehydrogenase (quinone): wrbA, HMJ29_18270; NAD(P)H dehydrogenase (quinone): HMJ29_20050.
- NAD+ => NADP+. ATP + NAD+ <=> ADP + NADP+ (R00104, EC 2.7.1.23). Catalysed by NAD+ kinase: HMJ29_09385.
- Dihydrofolate <=> Folate. Dihydrofolate + NAD+ <=> Folate + NADH + H+ (R02235, EC 1.5.1.3). Catalysed by dihydrofolate reductase: HMJ29_20255.
- Folate => Tetrahydrofolate. Tetrahydrofolate + 2 NAD+ <=> Folate + 2 NADH + 2 H+ (R00937, EC 1.5.1.3). Catalysed by dihydrofolate reductase: HMJ29_20255.
- Tetrahydrofolate <=> THF-L-glutamate. ATP + Tetrahydrofolate + L-Glutamate <=> ADP + Orthophosphate + THF-L-glutamate (R00942, EC 6.3.2.17). Catalysed by dihydrofolate synthase / folylpolyglutamate synthase: HMJ29_17500.
- Folate => Tetrahydrofolate. Tetrahydrofolate + 2 NADP+ <=> Folate + 2 NADPH + 2 H+ (R00940, EC 1.5.1.3). Catalysed by dihydrofolate reductase: HMJ29_20255.
- Dihydrofolate <=> Folate. Dihydrofolate + NADP+ <=> Folate + NADPH + H+ (R02236, EC 1.5.1.3). Catalysed by dihydrofolate reductase: HMJ29_20255.
- UDP-glucuronate <=> UDP-D-galacturonate (R01385, EC 5.1.3.6). Catalysed by UDP-glucuronate 4-epimerase: HMJ29_17625.
- Enzyme N6-(dihydrolipoyl)lysine <=> Enzyme N6-(lipoyl)lysine. Enzyme N6-(dihydrolipoyl)lysine + NAD+ <=> Enzyme N6-(lipoyl)lysine + NADH + H+ (R07618, EC 1.8.1.4). Catalysed by dihydrolipoyl dehydrogenase: lpdA (HMJ29_05510), lpdA (HMJ29_12690).
- L-Methionine => S-Adenosyl-L-methionine. Orthophosphate + Diphosphate + S-Adenosyl-L-methionine <=> ATP + L-Methionine + H2O (R00177, EC 2.5.1.6). Catalysed by S-adenosylmethionine synthetase: HMJ29_04425.
- Nicotinamide => Nicotinate. Nicotinamide + H2O <=> Nicotinate + Ammonia (R01268, EC 3.5.1.19). Catalysed by nicotinamidase/pyrazinamidase: pncA (HMJ29_14360).
- Nicotinate => Nicotinate D-ribonucleotide. Nicotinate D-ribonucleotide + Diphosphate + ADP + Orthophosphate <=> Nicotinate + 5-Phospho-alpha-D-ribose 1-diphosphate + ATP + H2O + H+ (R01724, EC 6.3.4.21). Catalysed by nicotinate phosphoribosyltransferase: HMJ29_05165.
- Cob(I)alamin => Cobamide coenzyme. ATP + Cob(I)alamin <=> Triphosphate + Cobamide coenzyme (R01492, EC 2.5.1.17). Catalysed by cob(I)alamin adenosyltransferase: HMJ29_02130.
- 3-(4-Hydroxyphenyl)pyruvate => Homogentisate. 3-(4-Hydroxyphenyl)pyruvate + Oxygen <=> Homogentisate + CO2 (R02521, EC 1.13.11.27). Catalysed by 4-hydroxyphenylpyruvate dioxygenase: hppD (HMJ29_00085).
- L-Cysteine => [Enzyme]-S-sulfanylcysteine. [Enzyme]-cysteine + L-Cysteine <=> [Enzyme]-S-sulfanylcysteine + L-Alanine (R07460, EC 2.8.1.7). Catalysed by cysteine desulfurase: HMJ29_00005, HMJ29_09475, HMJ29_13080.
- 7,8-Dihydrobiopterin => Tetrahydrobiopterin. Tetrahydrobiopterin + NADP+ <=> 7,8-Dihydrobiopterin + NADPH + H+ (R11765, EC 1.5.1.3). Catalysed by dihydrofolate reductase: HMJ29_20255.
- THF-polyglutamate <=> THF-polyglutamate. ATP + THF-polyglutamate(n) + L-Glutamate <=> ADP + Orthophosphate + THF-polyglutamate(n+1) (R04241, EC 6.3.2.17). Catalysed by dihydrofolate synthase / folylpolyglutamate synthase: HMJ29_17500.

## Modules complete in this genome
- Tetrahydrofolate biosynthesis, GTP => THF (M00126)
- Adenine ribonucleotide biosynthesis, IMP => ADP,ATP (M00049)
- Pyrimidine ribonucleotide biosynthesis, UMP => UDP/UTP,CDP/CTP (M00052)
- Coenzyme A biosynthesis, pantothenate => CoA (M00120)
- Heme biosynthesis, plants and bacteria, glutamate => heme (M00121)
- Biotin biosynthesis, pimeloyl-ACP/CoA => biotin (M00123)
- Lipoic acid biosynthesis, plants and bacteria, octanoyl-ACP => dihydrolipoyl-E2/H (M00881)
